A KEGG organism pathway
Organism: Streptococcus dysgalactiae subsp. equisimilis AC-2713 (Prokaryotes > Bacteria > Bacilli > Streptococcus)
Genes are placed on KEGG's reference pathway by orthology. The organism may not use every step.

Reactions:
* Carbamoyl phosphate => Carbamate. ATP + Carbamate <=> ADP + Carbamoyl phosphate (R01395, EC 2.7.2.2). Catalysed by carbamate kinase: arcC (SDSE_1646).
* Ammonia => L-Glutamine. ATP + L-Glutamate + Ammonia <=> ADP + Orthophosphate + L-Glutamine (R00253, EC 6.3.1.2). Catalysed by glutamine synthetase: glnA (SDSE_2019).
* L-Glutamate <=> Ammonia. L-Glutamate + NADP+ + H2O <=> 2-Oxoglutarate + Ammonia + NADPH + H+ (R00248, EC 1.4.1.4). Catalysed by glutamate dehydrogenase (NADP+): gdh (SDSE_0863).
* CO2 => HCO3-. HCO3- + H+ <=> CO2 + H2O (R10092, EC 4.2.1.1). Catalysed by carbonic anhydrase: SDSE_2063.

Name of this pathway: Nitrogen metabolism - Streptococcus dysgalactiae subsp. equisimilis AC-2713
KEGG pathway sdc00910
Class: Metabolism > Energy metabolism
